One subsystem of 1122125.13 (emmamglass/ProbioticsAndWomensHealth), a genome-scale metabolic model of Inquilinus limosus DSM 16000: 50 reactions and 68 genes.
The model file names no subsystems; reactions are grouped by the subsystem or pathway that their identifiers have in BiGG, VMH, KEGG or MetaCyc, so a group may be only a fragment of its pathway.
Gene identifiers with a prefix, such as mdh:AYM39_15230, appear to be sequence matches in KEGG and can belong to other species.

reaction | equation | compartment | EC | gene rule | PMID
(S)-4-Amino-5-oxopentanoate 4,5-aminomutase | L-Glutamate1-semialdehyde <=> 5-Aminolevulinate | cytosol | 5.4.3.8 | mdh:AYM39_15230 or rsb:RS694_17710 or bpse:BDL_5639 or snr:SNOUR_37845 or apre:CNX65_15855 or rbl:B6K69_14730 | -
5-Aminolevulinate hydro-lyase(adding 5-aminolevulinate and | 2 5-Aminolevulinate => 2 H2O + H+ + Porphobilinogen | cytosol | 4.2.1.24 | azz:DEW08_13730 | -
(4-[2-carboxyethyl]-3-[carboxymethyl]pyrrol-2-yl)methyltransferase (hydrolysing) | 4 Porphobilinogen + H2O => Hydroxymethylbilane + 4 NH3 | cytosol | 2.5.1.61, 4.3.1.8 | ahu:A6A40_01005 or hco:LOKO_03492 | -
Hydroxymethylbilane hydro-lyase(cyclizing) | Hydroxymethylbilane <=> H2O + UroporphyrinogenIII | cytosol | 4.2.1.75 | dlu:A6035_04185 or magq:MGMAQ_3554 or sacg:FDZ84_31860 | -
Uroporphyrinogen Iii Decarboxylase | UroporphyrinogenIII + 4 H+ => CoproporphyrinogenIII + 4 CO2 | cytosol | 4.1.1.37 | ali:AZOLI_3035 | -
Coproporphyrinogen Iii Oxidase | O2 + 2 H+ + CoproporphyrinogenIII => ProtoporphyrinogenIX + 2 H2O + 2 CO2 | cytosol | 1.3.3.3 | hadh:FRZ61_09310 | -
Coproporphyrinogen-Iii:S-Adenosyl-L-Methionine Oxidoreductase(Decarboxylating) | 2 S-Adenosyl-L-methionine + CoproporphyrinogenIII <=> 2 CO2 + 2 L-Methionine + ProtoporphyrinogenIX + 2 5'-Deoxyadenosine | cytosol | 1.3.98.3, 1.3.99.22 | thef:E1B22_02630 | -
Protoporphyrinogen Oxidase (Ppox) | 3 O2 + 2 ProtoporphyrinogenIX <=> 6 H2O + 2 Protoporphyrin | cytosol | 1.3.3.4 | cfk:CFRA_01605 | -
Magnesium-protoporphyrin IX chelatase | Mg + Protoporphyrin + H2O + ATP <=> Mg-protoporphyrin IX + ADP + Phosphate + 3 H+ | cytosol | 6.6.1.1 | nah:F5544_32595 or mka:MK0192 or pdx:Psed_1493 | -
FCLT | Fe2+ + Protoporphyrin <=> Heme + 2 H+ | cytosol | 4.99.1.1 | azz:DEW08_07055 or rce:RC1_2797 | -
Heme O Biosynthesis | H2O + Heme + Farnesyldiphosphate <=> hemeO + PPi + H+ | cytosol | 2.5.1.- | abq:ABAZ39_04525 | -
Uroporphyrinogen Methyltransferase | 2 S-Adenosyl-L-methionine + UroporphyrinogenIII <=> 2 S-Adenosyl-homocysteine + H+ + Precorrin 2 | cytosol | 2.1.1.107 | tmb:Thimo_2640 or hadh:FRZ61_37990 or fmy:HO273_02705 | -
S-Adenosyl-L-Methionine:1-Precorrin-6Y C5,15-Methyltransferase (C-12-Decarboxylating) | Precorrin 6B + 2 S-Adenosyl-L-methionine <=> Precorrin 8 + CO2 + 2 S-Adenosyl-homocysteine + 2 H+ | cytosol | 2.1.1.132 | azt:TSH58p_24065 or ddh:Desde_1228 | -
S-Adenosyl-L-Methionine:Cobalt-Precorrin-5B (C1)-Methyltransferase | Cobalt-precorrin 5B + S-Adenosyl-L-methionine <=> Cobalt-precorrin 6 + S-Adenosyl-homocysteine + H+ | cytosol | 2.1.1.195 | fpra:CG447_11805 or pth:PTH_0951 or azt:TSH58p_24080 | -
S-adenosyl-L-methionine:precorrin-4 C11 methyltransferase | Precorrin 4 + S-Adenosyl-L-methionine <=> Precorrin 5 + S-Adenosyl-homocysteine + H+ | cytosol | 2.1.1.133 | siw:GH266_16370 | -
Precorrin-4 C11-Methyltransferase | Cobalt-precorrin 4 + S-Adenosyl-L-methionine <=> Cobalt-precorrin 5 + S-Adenosyl-homocysteine | cytosol | 2.1.1.133 | siw:GH266_16370 | -
Precorrin 5 <=> Precorrin 6X | H2O + S-Adenosyl-L-methionine + Precorrin 5 <=> Precorrin 6A + S-Adenosyl-homocysteine + Acetate + 2 H+ | cytosol | 2.1.1.152 | mbry:B1812_16085 | -
S-Adenosyl-L-methionine:precorrin-4 C20-methyltransferase | Precorrin 2 + S-Adenosyl-L-methionine <=> Precorrin 3A + S-Adenosyl-homocysteine + H+ | cytosol | 2.1.1.130 | fer:FNB15_07730 | -
S-adenosyl-L-methionine:cobalt-factor-II C20-methyltransferase | Cobalt-precorrin 2 + S-Adenosyl-L-methionine <=> Cobalt-factor III + S-Adenosyl-homocysteine + H+ | cytosol | 2.1.1.151 | fer:FNB15_07730 | -
S-Adenosyl-L-methionine:precorrin-3B C17-methyltransferase | Precorrin 3B + S-Adenosyl-L-methionine <=> Precorrin 4 + S-Adenosyl-homocysteine + 2 H+ | cytosol | 2.1.1.131 | tmo:TMO_2773 | -
precorrin-3B C17-methyltransferase | Cobalt-precorrin 3 + S-Adenosyl-L-methionine <=> Cobalt-precorrin 4 + S-Adenosyl-homocysteine + H+ | cytosol | 2.1.1.131 | tmo:TMO_2773 | -
precorrin-6Y:NADP+ oxidoreductase | NADP + Precorrin 6B <=> Precorrin 6A + NADPH + H+ | cytosol | 1.3.1.54 | ati:AL072_25350 | -
Cobalt-Precorrin5A Hydrolase | H2O + Cobalt-precorrin 5 <=> H+ + Acetaldehyde + Cobalt-precorrin 5B | cytosol | 3.7.1.12 | tmo:TMO_2773 | -
precorrin-6A reductase | NADPH + 2 H+ + Cobalt-precorrin 6 <=> Cobalt-precorrin 6B + NADP | cytosol | 1.3.1.54 | ati:AL072_25350 | -
Precorrin 8X 11,12-methylmutase | 3 H+ + Precorrin 8 <=> Hydrogenobyrinate | cytosol | 5.4.1.2, 5.4.99.61 | ppru:FDP22_15355 | -
rxn06887 | Hydrogenobyrinate + 2 H2O + 2 ATP + 2 L-Glutamine <=> 2 ADP + 2 Phosphate + 2 L-Glutamate + 2 H+ + Hydrogenobyrinate diamide | cytosol | 6.3.5.9 | agl:PYTT_2513 or dvn:HQ394_08200 | -
adenosylcobyric acid synthase (glutamine-hydrolysing) | 4 H2O + 4 ATP + 4 L-Glutamine + Adenosyl cobyrinate diamide <=> Adenosylcobyric acid + 4 ADP + 4 Phosphate + 4 L-Glutamate + 4 H+ | cytosol | 6.3.5.10 | pgv:SL003B_2033 or dvn:HQ394_03735 | -
Cobyrinate:L-Glutamine Amido-Ligase (Adp-Forming) | Cobyrinate + 2 H2O + 2 ATP + 2 L-Glutamine <=> 2 ADP + 2 Phosphate + 2 L-Glutamate + 2 H+ + Cob(II)yrinate diamide | cytosol | 6.3.5.11 | agl:PYTT_2513 or dvn:HQ394_08200 | -
Hydrogenobyrinic-Acid-A,C-Diamide:Cobalt Cobalt-Ligase (Adp-Forming) | Co2+ + Hydrogenobyrinate diamide + H2O + ATP <=> Cob(II)yrinate diamide + ADP + Phosphate + 5 H+ | cytosol | 6.6.1.2 | hadh:FRZ61_38150 or rjg:CCGE525_05895 or azz:DEW08_08635 or nao:Y958_01120 | -
cob(II)yrinic acid-a,c-diamide:FMN oxidoreductase | FMNH2 + 2 Cob(II)yrinate diamide <=> FMN + 2 H+ + 2 Cob(I)yrinate diamide | cytosol | 1.16.8.1 | star:G3545_23445 | -
ATP:cob(I)yrinic acid-a,c-diamide Cobeta-adenosyltransferase | Cob(I)yrinate diamide + ATP <=> Adenosyl cobyrinate diamide + Triphosphate | cytosol | 2.5.1.17 | pgv:SL003B_2032 or azz:DEW08_23350 | -
ATP:cobinamide Cobeta-adenosyltransferase | Cobinamide + ATP <=> Triphosphate + Adenosyl cobinamide | cytosol | 2.5.1.17 | pgv:SL003B_2032 or azz:DEW08_23350 | -
Atp:Cob(I)Alamin Co-Beta-Adenosyltransferase | Cbl + ATP <=> Calomide + Triphosphate | cytosol | 2.5.1.17 | pgv:SL003B_2032 or azz:DEW08_23350 | -
Cobs | alpha-Ribazole + Adenosylcobinamide-GDP <=> H+ + GMP + Calomide | cytosol | 2.7.8.26 | bbet:F8237_03875 | -
adenosylcobyric acid:(R)-1-aminopropan-2-ol ligase (ADP-forming) | 1-Aminopropan-2-ol + ATP + Adenosylcobyric acid <=> Adenosyl cobinamide + ADP + Phosphate + H+ | cytosol | 6.3.1.10 | azl:AZL_013470 or rpt:Rpal_0790 | -
rxn04413 | GTP + Adenosyl cobinamide <=> GDP + H+ + Adenosyl cobinamide phosphate | cytosol | 2.7.1.156 | abs:AZOBR_140190 | -
Adenosylcobinamide-Phosphate Synthase | (R)-1-Aminopropan-2-yl phosphate + Adenosylcobyric acid + ATP <=> Adenosyl cobinamide phosphate + ADP + Phosphate + H+ | cytosol | 6.3.1.10 | azl:AZL_013470 or rpt:Rpal_0790 | -
Adenosyl cobinamide phosphate guanyltransferase | GTP + Adenosyl cobinamide phosphate <=> Adenosylcobinamide-GDP + PPi | cytosol | 2.7.7.62 | abs:AZOBR_140190 | -
Adenosyl cobinamide kinase | Adenosyl cobinamide + ATP <=> Adenosyl cobinamide phosphate + ADP + H+ | cytosol | 2.7.1.156 | abs:AZOBR_140190 | -
adenosylcobinamide amidohydrolase | 1-Aminopropan-2-ol + Adenosylcobyric acid <=> H2O + Adenosyl cobinamide | cytosol | 3.5.1.90 | sesp:BN6_28070 | -
S-Adenosyl-L-methionine:uroporphyrin-III C-methyltransferase | NAD + Precorrin 2 <=> Sirohydrochlorin + NADH + 2 H+ | cytosol | 1.3.1.76 | tmb:Thimo_2640 or ali:AZOLI_0773 or fmy:HO273_02705 | -
Sirohydrochlorin Ferrochelatase | Sirohydrochlorin + Fe2+ <=> Siroheme + 2 H+ | cytosol | 4.99.1.4 | tmb:Thimo_2640 or ali:AZOLI_0773 or fmy:HO273_02705 | -
Anaerobic Cobalt Chelatase | Co2+ + Sirohydrochlorin <=> 2 H+ + Cobalt-precorrin 2 | cytosol | 4.99.1.3 | kal:KALB_1452 or tmo:TMO_2777 | -
CobT | Nicotinate ribonucleotide + Dimethylbenzimidazole <=> alpha-Ribazole 5'-phosphate + H+ + Niacin | cytosol | 2.4.2.21 | bpsa:BBU_1201 or rce:RC1_2371 or bpl:BURPS1106A_1037 | -
alpha-ribazole 5-phosphate phosphatase | H2O + alpha-Ribazole 5'-phosphate => alpha-Ribazole + Phosphate | cytosol | 3.1.3.73 | kre:GWK63_00375 or cig:E7741_09155 or nal:B005_5448 or rce:RC1_2369 or sjp:SJA_C1-11140 | -
RXN-10642 | UroporphyrinogenI + 4 H+ => CoproporphyrinogenI + 4 CO2 | cytosol | 4.1.1.37 | ali:AZOLI_3035 | -
Ferroxidase, Iron Ii:Oxygen Oxidoreductase | O2 + 4 H+ + 4 Fe2+ <=> 4 fe3 + 2 H2O | cytosol | 1.16.3.1 | vbo:CKY39_12570 or scl:sce8102 or hadh:FRZ61_12010 or mxa:MXAN_3420 | -
chlorophyllide-a:NADP+ oxidoreductase | Divinylprotochlorophyllide + NADPH + H+ <=> Protochlorophyllide + NADP | cytosol | 1.3.1.75 | sand:H3309_06380 | -
4VCR | Chlorophyllide + NADP <=> Divinyl chlorophyllide a + NADPH + H+ | cytosol | 1.3.1.75 | sand:H3309_06380 | -
precorrin-8X methylmutase | Cobalt-precorrin 8 <=> H+ + Cobyrinate | cytosol | 5.4.1.2, 5.4.99.60 | ppru:FDP22_15355 | -

Genes: mdh:AYM39_15230, rsb:RS694_17710, bpse:BDL_5639, snr:SNOUR_37845, apre:CNX65_15855, rbl:B6K69_14730, bpsa:BBU_1201, rce:RC1_2371, bpl:BURPS1106A_1037, ahu:A6A40_01005, hco:LOKO_03492, azt:TSH58p_24065, ddh:Desde_1228, kre:GWK63_00375, cig:E7741_09155, nal:B005_5448, rce:RC1_2369, sjp:SJA_C1-11140, hadh:FRZ61_38150, rjg:CCGE525_05895, azz:DEW08_08635, nao:Y958_01120, ali:AZOLI_3035, azz:DEW08_13730, nah:F5544_32595, mka:MK0192, pdx:Psed_1493, fpra:CG447_11805, pth:PTH_0951, azt:TSH58p_24080, azl:AZL_013470, rpt:Rpal_0790, dlu:A6035_04185, magq:MGMAQ_3554, sacg:FDZ84_31860, siw:GH266_16370, pgv:SL003B_2032, azz:DEW08_23350, mbry:B1812_16085, hadh:FRZ61_09310, pgv:SL003B_2033, dvn:HQ394_03735, azz:DEW08_07055, rce:RC1_2797, fer:FNB15_07730, vbo:CKY39_12570, scl:sce8102, hadh:FRZ61_12010, mxa:MXAN_3420, tmb:Thimo_2640, ali:AZOLI_0773, fmy:HO273_02705, hadh:FRZ61_37990, ati:AL072_25350, kal:KALB_1452, tmo:TMO_2777, agl:PYTT_2513, dvn:HQ394_08200, thef:E1B22_02630, cfk:CFRA_01605, abs:AZOBR_140190, sand:H3309_06380, sesp:BN6_28070, star:G3545_23445, bbet:F8237_03875, ppru:FDP22_15355, tmo:TMO_2773, abq:ABAZ39_04525

Subsystem: Porphyrin and chlorophyll metabolism